pyridoxal 5'-phosphate salvage I in an organism or community that the file does not name
Subsystem of Model Exported from COBRA Toolbox (duartetorreserick/Genome-scale_metabolic_reconstruction), a genome-scale metabolic model of an organism or community that the file does not name. It holds 4 reactions and 3 genes.
The model file names no subsystems; reactions are grouped by the subsystem or pathway that their identifiers have in BiGG, VMH, KEGG or MetaCyc, so a group may be only a fragment of its pathway.

1. ATP:pyridoxal 5'-phosphotransferase (PYRAMKIN-RXN), EC 2.7.1.35
   ATP + pyridoxamine -> H+ + ADP + pyridoxamine 5'-phosphate  (cytosol)

2. ATP:pyridoxal 5'-phosphotransferase (PYRIDOXKIN-RXN), EC 2.7.1.35
   ATP + pyridoxal -> H+ + ADP + pyridoxal 5'-phosphate  (cytosol)
   Genes: G_PHVUL.001G232200

3. ATP:pyridoxal 5'-phosphotransferase (PNKIN-RXN), EC 2.7.1.35
   ATP + pyridoxine -> H+ + ADP + pyridoxine 5'-phosphate  (cytosol)

4. Pyridoxine 5-phosphate:oxygen oxidoreductase (deaminating) (PNPOXI-RXN), EC 1.4.3.5
   oxygen + pyridoxine 5'-phosphate -> pyridoxal 5'-phosphate + hydrogen peroxide  (cytosol)
   Genes: G_PHVUL.010G115400 or G_PHVUL.009G037700

Genes: G_PHVUL.010G115400, G_PHVUL.009G037700, G_PHVUL.001G232200